Organism: Mus musculus
Category: Metabolite Pathway / Metabolic

Description
A triglyceride (TG, triacylglycerol, TAG, or triacylglyceride) is an ester derived from glycerol and three fatty acids. Triglycerides are the main constituents of body fat in humans and other animals, as well as vegetable fat. They are also present in the blood to enable the bidirectional transference of adipose fat and blood glucose from the liver, and are a major component of human skin oils. (Wikipedia) De novo biosynthesis of triglycerides is also known as the phosphatidic acid pathway, and it is mainly associated with the liver and adipose tissue. All membrane-localized enzymes are coloured dark green in the image. First, dihydroxyacetone phosphate (or glycerone phosphate) from glycolysis is used by the cytosolic enzyme glycerol-3-phosphate dehydrogenase [NAD(+)] to synthesize sn-glycerol 3-phosphate. Second, the mitochondrial outer membrane enzyme glycerol-3-phosphate acyltransferase esterifies an acyl-group to the sn-1 position of sn-glycerol 3-phosphate to form 1-acyl-sn-glycerol 3-phosphate (lysophosphatidic acid or LPA). The next three steps are localized to the endoplasmic reticulum membrane. The enzyme 1-acyl-sn-glycerol-3-phosphate acyltransferase converts LPA into phosphatidic acid (1,2-diacyl-sn-glycerol 3-phosphate) by esterifying an acyl-group to the sn-2 position of the glycerol backbone. Next, magnesium-dependent phosphatidate phosphatase catalyzes the conversion of phosphatidic acid into diacylglycerol. Last, the enzyme diacylglycerol O-acyltransferase synthesizes triacylglycerol from diacylglycerol and a fatty acyl-CoA.

Proteins
Glycerol-3-phosphate dehydrogenase [NAD(+)], cytoplasmic (Gpd1, P13707); Glycerol-3-phosphate dehydrogenase [NAD(+)], cytoplasmic (Gpd1, Q5DTS5); Glycerol-3-phosphate acyltransferase; 1-acyl-sn-glycerol-3-phosphate acyltransferase

Genes in the diagram
Gpam, Agpat1, Lpin1, Dgat1

Metabolites
Coenzyme A; DG(22:5(4Z,7Z,10Z,13Z,16Z)/20:0/0:0); Dihydroxyacetone phosphate; Eicosanoyl-CoA; Eicosapentaenoyl-CoA; Glycerol 3-phosphate; Hydrogen Ion; LysoPA(22:5(4Z,7Z,10Z,13Z,16Z)/0:0); NAD; NADH; Osbondoyl-CoA; PA(22:5(4Z,7Z,10Z,13Z,16Z)/20:0); Phosphate; TG(22:5(4Z,7Z,10Z,13Z,16Z)/20:0/20:5(5Z,8Z,11Z,14Z,17Z)); Water

Reactions among these elements
1. Dihydroxyacetone phosphate + NADH => Glycerol 3-phosphate + NAD; catalysed by Glycerol-3-phosphate dehydrogenase [NAD(+)], cytoplasmic (Gpd1)
2. Osbondoyl-CoA + Glycerol 3-phosphate => Coenzyme A + LysoPA(22:5(4Z,7Z,10Z,13Z,16Z)/0:0); catalysed by Glycerol-3-phosphate acyltransferase (Gpam)
3. LysoPA(22:5(4Z,7Z,10Z,13Z,16Z)/0:0) + Eicosanoyl-CoA => Coenzyme A + PA(22:5(4Z,7Z,10Z,13Z,16Z)/20:0); catalysed by 1-Acyl-sn-glycerol-3-phosphate acyltransferase
4. PA(22:5(4Z,7Z,10Z,13Z,16Z)/20:0) + Water => DG(22:5(4Z,7Z,10Z,13Z,16Z)/20:0/0:0) + Phosphate; catalysed by Phosphatidate phosphatase
5. DG(22:5(4Z,7Z,10Z,13Z,16Z)/20:0/0:0) + Eicosapentaenoyl-CoA => TG(22:5(4Z,7Z,10Z,13Z,16Z)/20:0/20:5(5Z,8Z,11Z,14Z,17Z)) + Coenzyme A; catalysed by Diacylglycerol O-acyltransferase

References
PMID 3027100, PMID 3755721, PMID 3015943, PMID 1721057, PMID 16682971, PMID 16141072, PMID 9299423, PMID 14656967, PMID 15367102, PMID 11792863, PMID 11138012, PMID 9789033

Pathway: De Novo Triacylglycerol Biosynthesis TG(22:5(4Z,7Z,10Z,13Z,16Z)/20:0/20:5(5Z,8Z,11Z,14Z,17Z)) (SMP0138528)